Lactobacillus delbrueckii subsp. delbrueckii strain KCTC 13731 (Tjmoutinho/Lactobacillus): Atrazine degradation
Organism: Lactobacillus delbrueckii subsp. delbrueckii
4 reactions and 3 genes.
The model file names no subsystems; reactions are grouped by the subsystem or pathway that their identifiers have in BiGG, VMH, KEGG or MetaCyc, so a group may be only a fragment of its pathway.

1. rxn04779 (rxn04779_c), EC 3.5.4.-
   H2O + H+ + Cyromazine <-> NH3 + N-Cyclopropylammeline  (cytosol)
   Genes: 83684_._5_._peg_._284

2. rxn04780 (rxn04780_c), EC 3.5.4.-
   H2O + H+ + N-Cyclopropylammeline <-> NH3 + N-Cyclopropylammelide  (cytosol)
   Genes: 83684_._5_._peg_._284

3. rxn04781 (rxn04781_c), EC 3.5.4.-
   H2O + H+ + N-Cyclopropylammelide <-> Cyanuric acid + Cyclopropylamine  (cytosol)
   Genes: 83684_._5_._peg_._284

4. biuret amidohydrolase (rxn03849_c), EC 3.5.1.84
   H2O + Biuret <-> NH3 + Allophanate  (cytosol)
   Genes: 83684_._5_._peg_._690 or 83684_._5_._peg_._76

Genes: 83684_._5_._peg_._284, 83684_._5_._peg_._690, 83684_._5_._peg_._76